Carbon fixation in photosynthetic organisms in an organism or community that the file does not name
Subsystem of BF_SR (itsamit/BovineGut), a genome-scale metabolic model of an organism or community that the file does not name. It holds 8 reactions and 14 genes.
The model file names no subsystems; reactions are grouped by the subsystem or pathway that their identifiers have in BiGG, VMH, KEGG or MetaCyc, so a group may be only a fragment of its pathway.

- Sedoheptulose 1,7-bisphosphate <=> Glycerone-phosphate + D-Erythrose4-phosphate in the c0sr. Sedoheptulose 1,7-bisphosphate D-glyceraldehyde-3-phosphate-lyase (EC 4.1.2.-, 4.1.2.13), encoded by fig|6666666.1104745.peg.2557.
- D-fructose-6-phosphate + Glyceraldehyde3-phosphate <=> D-Xylulose5-phosphate + D-Erythrose4-phosphate in the c0sr. D Fructose 6 phosphate D glyceraldehyde 3 phosphate glycolaldehyde transferase (EC 2.2.1.1), encoded by fig|6666666.1104745.peg.1234.
- H2O + Sedoheptulose 1,7-bisphosphate => Sedoheptulose7-phosphate + Phosphate in the c0sr. Sedoheptulose 1,7-bisphosphate 1-phosphohydrolase (EC 3.1.3.11, 3.1.3.37), encoded by fig|6666666.1104745.peg.2588 or fig|6666666.1104745.peg.127.
- ATP + D-Ribulose5-phosphate <=> D-Ribulose 1,5-bisphosphate + ADP + H+ in the c0bf. ATP:D-ribulose-5-phosphate 1-phosphotransferase (EC 2.7.1.19), encoded by fig|6666666.1032887.peg.2291.
- Sedoheptulose 1,7-bisphosphate <=> Glycerone-phosphate + D-Erythrose4-phosphate in the c0bf. Sedoheptulose 1,7-bisphosphate D-glyceraldehyde-3-phosphate-lyase (EC 4.1.2.-, 4.1.2.13), encoded by fig|6666666.1032887.peg.2882 or fig|6666666.1032887.peg.2566.
- D-fructose-6-phosphate + Glyceraldehyde3-phosphate <=> D-Xylulose5-phosphate + D-Erythrose4-phosphate in the c0bf. D Fructose 6 phosphate D glyceraldehyde 3 phosphate glycolaldehyde transferase (EC 2.2.1.1), encoded by fig|6666666.1032887.peg.893 or fig|6666666.1032887.peg.1855 or fig|6666666.1032887.peg.1856 or fig|6666666.1032887.peg.894.
- H2O + Sedoheptulose 1,7-bisphosphate => Sedoheptulose7-phosphate + Phosphate in the c0bf. Sedoheptulose 1,7-bisphosphate 1-phosphohydrolase (EC 3.1.3.11, 3.1.3.37), encoded by fig|6666666.1032887.peg.2665 or fig|6666666.1032887.peg.586.
- Phosphate + D-fructose-6-phosphate => H2O + Acetylphosphate + D-Erythrose4-phosphate in the c0bf. D fructose 6 phosphate D erythrose 4 phosphate lyase adding phosphate acetyl phosphate forming (EC 4.1.2.22), encoded by fig|6666666.1032887.peg.1996.